AGORA2 Staphylococcus epidermidis VCU120: Vitamin B6 metabolism
Organism: Staphylococcus epidermidis VCU120
7 reactions and 10 genes.

- 2-(Acetamidomethylene)succinate + 2 H2O + H+ -> Acetate + CO2 + Ammonium + Succinic semialdehyde in the cytosol. 2-(Acetamidomethylene)succinate amidohydrolase (deaminating,decarboxylating), encoded by EQW00_RS07275.
- H2O + O-Phospho-4-hydroxy-L-threonine -> 4-Hydroxy-L-threonine + phosphate in the cytosol. 4-Hydroxy-L-threonine synthase (EC 4.2.3.1), encoded by thrC or SEVCU120_RS09520.
- 4-Phospho-D-erythronate + NAD+ <-> H+ + NADH + 2-Oxo-3-hydroxy-4-phosphobutanoate in the cytosol. Erythronate 4-phosphate (4per) dehydrogenase (EC 1.1.1.290), encoded by 904337.3.1499_4.peg or 904337.3.917_4.peg.
- Glyceraldehyde 3-phosphate + L-glutamine + D-ribulose 5-phosphate(2-) -> L-glutamate + 3 H2O + H+ + phosphate + Pyridoxal 5-phosphate in the cytosol. Pyridoxine biosynthesis glutamine amidotransferase (EC 2.4.2.-), encoded by SEVCU120_RS05715 or SEVCU120_RS05720.
- ATP + Pyridoxamine -> ADP + H+ + Pyridoxamine 5-phosphate in the cytosol. Pyridoxamine Kinase (EC 2.7.1.35), encoded by SEVCU120_RS09525 or thrB.
- ATP + Pyridoxal -> ADP + H+ + Pyridoxal 5-phosphate in the cytosol. Pyridoxal Kinase (EC 2.7.1.35), encoded by 904337.3.1571_12.peg.
- ATP + Pyridoxine -> ADP + H+ + Pyridoxine 5-phosphate in the cytosol. Pyridoxine Kinase (EC 2.7.1.35), encoded by thrB or SEVCU120_RS09525.

Genes: EQW00_RS07275, thrC, SEVCU120_RS09520, 904337.3.1499_4.peg, 904337.3.917_4.peg, SEVCU120_RS05715, SEVCU120_RS05720, SEVCU120_RS09525, thrB, 904337.3.1571_12.peg